AGORA2 Escherichia coli O104 H4 str 01 09591: CoA synthesis
Organism: Escherichia coli O104 H4 str 01 09591
13 reactions and 11 genes.

1. ATP:Pantothenate 4-Phosphotransferase (r0578), EC 2.7.1.33
   ATP + pantetheine <-> ADP + H+ + Pantetheine 4-phosphate  (cytosol)
   Genes: 1042803.5.4444_7.peg

2. Phosphopantetheine Adenylyltransferase (Ec 2.7.7.3) (PTPAT)
   ATP + H+ + Pantetheine 4-phosphate -> Dephospho-CoA + Diphosphate  (cytosol)
   Genes: 1042803.5.4082_15.peg

3. Dephospho Coenzyme A Kinase (DPCOAK), EC 2.7.1.24
   ATP + Dephospho-CoA -> ADP + CoA + H+  (cytosol)
   Genes: 1042803.5.107_12.peg

4. 2 dehydropantoate formaldehyde lyase 3 methyl 2 oxobutanoate forming (2DHPL)
   2-Dehydropantoate <-> 3-methyl-2-oxobutanoate + formaldehyde  (cytosol)
   Genes: HUSEC41_RS23140

5. 3-methyl-2-oxobutanoate hydroxymethyltransferase (MOHMT), EC 2.1.2.11
   3-methyl-2-oxobutanoate + H2O + 5,10-Methylenetetrahydrofolate -> 2-Dehydropantoate + 5,6,7,8-Tetrahydrofolate  (cytosol)
   Genes: 1042803.5.139.peg

6. 2-dehydropantoate 2-reductase (DPR), EC 1.1.1.169
   2-Dehydropantoate + H+ + NADPH -> NADP+ + (R)-Pantoate  (cytosol)
   Genes: 1042803.5.437.peg

7. pantothenate synthase (PANTS), EC 6.3.2.1
   beta-alanine + ATP + (R)-Pantoate -> AMP + H+ + (R)-Pantothenate + Diphosphate  (cytosol)
   Genes: 1042803.5.138.peg

8. Pantothenate Kinase (PNTK), EC 2.7.1.33
   ATP + (R)-Pantothenate -> D-4-Phosphopantothenate + ADP + H+  (cytosol)
   Genes: 1042803.5.4444_7.peg

9. Phosphopantothenate-Cysteine Ligase (PPNCL3), EC 6.3.2.-, 6.3.2.5
   D-4-Phosphopantothenate + ATP + L-cysteine -> N-((R)-4-Phosphopantothenoyl)-L-cysteine + AMP + H+ + Diphosphate  (cytosol)
   Genes: HUSEC41_RS21100

10. Phosphopantothenoylcysteine Decarboxylase (PPCDC), EC 4.1.1.36
   N-((R)-4-Phosphopantothenoyl)-L-cysteine + H+ -> CO2 + Pantetheine 4-phosphate  (cytosol)
   Genes: 1042803.5.4087.peg

11. (R)-4-Phosphopantothenate:L-Cysteine Ligase Ec:6.3.2.5 (r0671)
   D-4-Phosphopantothenate + CTP + L-cysteine -> N-((R)-4-Phosphopantothenoyl)-L-cysteine + CMP + H+ + Diphosphate  (cytosol)
   Genes: 1042803.5.4087.peg

12. acyl-carrier protein synthase (ACPS1), EC 2.7.8.7
   apoprotein + CoA -> acyl carrier protein + H+ + adenosine 3,5-bismonophosphate(4-)  (cytosol)
   Genes: HUSEC41_RS14630

13. [acyl-carrier-protein] phosphodiesterase (ACPpds), EC 3.1.4.14
   acyl carrier protein + H2O -> apoprotein + H+ + Pantetheine 4-phosphate  (cytosol)
   Genes: HUSEC41_RS02140

Genes: HUSEC41_RS23140, HUSEC41_RS14630, HUSEC41_RS02140, 1042803.5.107_12.peg, 1042803.5.437.peg, 1042803.5.139.peg, 1042803.5.138.peg, 1042803.5.4444_7.peg, 1042803.5.4087.peg, HUSEC41_RS21100, 1042803.5.4082_15.peg